blankName (saracardoso/Metabolic_Models): Beta oxidation of unsaturated fatty acids (n-7) (mitochondrial)
Organism: Homo sapiens
17 reactions and 14 genes.

reaction | equation | compartment | EC | gene rule | PMID
MAR03240 | (13Z)-eicosenoyl-CoA + FAD → FADH2 + trans,cis-2,13-eicosadienoyl-CoA | mitochondria | 1.3.8.7, 1.3.8.8, 1.3.8.9, 1.3.99.- | ACADVL or ACADL or ACADM or ACAD9 | -
MAR03241 | H2O + trans,cis-2,13-eicosadienoyl-CoA → 3(S)-hydroxy-13-cis-eicosenoyl-CoA | mitochondria | 4.2.1.17 | HADHA and EHHADH and ECHS1 | -
MAR03242 | 3(S)-hydroxy-13-cis-eicosenoyl-CoA + NAD+ → 3-oxo-13-cis-eicosenoyl-CoA + H+ + NADH | mitochondria | 1.1.1.35, 1.1.1.211 | HSD17B10 and HADHA and HADH | -
MAR03243 | 3-oxo-13-cis-eicosenoyl-CoA + CoA → acetyl-CoA + cis-vaccenoyl-CoA | mitochondria | 2.3.1.16, 1.1.1.211 | HADHA and HADHB and ACAA2 | -
MAR03244 | cis-vaccenoyl-CoA + FAD → FADH2 + trans,cis-octadeca-2,11-dienoyl-CoA | mitochondria | 1.3.8.7, 1.3.8.8, 1.3.8.9, 1.3.99.- | ACADVL or ACADL or ACADM or ACAD9 | -
MAR03245 | H2O + trans,cis-octadeca-2,11-dienoyl-CoA → (S)-3-hydroxy-11-cis-octadecenoyl-CoA | mitochondria | 4.2.1.17 | HADHA and EHHADH and ECHS1 | -
MAR03246 | (S)-3-hydroxy-11-cis-octadecenoyl-CoA + NAD+ → 3-oxo-11-cis-octadecenoyl-CoA + H+ + NADH | mitochondria | 1.1.1.35, 1.1.1.211 | HSD17B10 and HADHA and HADH | -
MAR03247 | 3-oxo-11-cis-octadecenoyl-CoA + CoA → acetyl-CoA + palmitoleoyl-CoA | mitochondria | 2.3.1.16, 1.1.1.211 | HADHA and HADHB and ACAA2 | -
MAR03250 | FAD + palmitoleoyl-CoA → FADH2 + trans,cis-hexadeca-2,9-dienoyl-CoA | mitochondria | 1.3.8.7, 1.3.8.8, 1.3.8.9, 1.3.99.- | ACADVL or ACADL or ACADM or ACAD9 | 1047780, 8973539, 11135616
MAR03252 | H2O + trans,cis-hexadeca-2,9-dienoyl-CoA → (S)-3-hydroxypalmitoleoyl-CoA | mitochondria | 4.2.1.17 | HADHA and EHHADH and ECHS1 | 9920399, 10407780, 9568246, 7923814
MAR03254 | (S)-3-hydroxypalmitoleoyl-CoA + NAD+ → 3-oxopalmitoleoyl-CoA + H+ + NADH | mitochondria | 1.1.1.35, 1.1.1.211 | HSD17B10 and HADHA and HADH | 7923814, 8319713, 11427448, 9920399
MAR03256 | 3-oxopalmitoleoyl-CoA + CoA → (7Z)-tetradecenoyl-CoA + acetyl-CoA | mitochondria | 2.3.1.16, 1.1.1.211 | HADHA and HADHB and ACAA2 | 7923814, 9920399, 9568246
MAR03258 | (7Z)-tetradecenoyl-CoA + FAD → FADH2 + trans,cis-myristo-2,7-dienoyl-CoA | mitochondria | 1.3.8.7, 1.3.8.8, 1.3.8.9, 1.3.99.- | ACADVL or ACADL or ACADM or ACAD9 | 1047780, 8973539, 11135616
MAR03260 | H2O + trans,cis-myristo-2,7-dienoyl-CoA → cis-(3S)-hydroxytetradec-7-enoyl-CoA | mitochondria | 4.2.1.17 | HADHA and EHHADH and ECHS1 | 9568246, 7923814, 9920399, 10407780
MAR03262 | cis-(3S)-hydroxytetradec-7-enoyl-CoA + NAD+ → 3-oxomyrist-7-enoyl-CoA + H+ + NADH | mitochondria | 1.1.1.35, 1.1.1.211 | HSD17B10 and HADHA and HADH | 8319713, 11427448, 9920399, 7923814
MAR03264 | 3-oxomyrist-7-enoyl-CoA + CoA → (5Z)-dodecenoyl-CoA + acetyl-CoA | mitochondria | 2.3.1.16, 1.1.1.211 | HADHA and HADHB and ACAA2 | 9920399, 9568246, 7923814
MAR03272 | (2E)-dodecenoyl-CoA ⇌ (5Z)-dodecenoyl-CoA | mitochondria | 5.3.3.8, 5.3.3.- | ECH1 or ECI1 or ECI2 | 8486162